Carbohydrates and related molecules in an organism or community that the file does not name
Subsystem of F3R08 (sirno/niche_expansion_data), a genome-scale metabolic model of an organism or community that the file does not name. It holds 5 reactions and 5 genes.
The model file names no subsystems; reactions are grouped by the subsystem or pathway that their identifiers have in BiGG, VMH, KEGG or MetaCyc, so a group may be only a fragment of its pathway.

1. FORAMD, EC 3.5.1.49
   H2O + Formamide → Formate + Ammonium  (cytosol)
   Genes: SEED_fig_6666666_304738_peg_1377 or SEED_fig_6666666_304738_peg_2538

2. Galactarate dehydratase, EC 4.2.1.42
   D Galactarate → H2O + 5 Dehydro 4 deoxy D glucarate  (cytosol)
   Genes: SEED_fig_6666666_304738_peg_1926

3. 5 dehydro 4 deoxyglucarate aldolase, EC 4.1.2.20
   5 Dehydro 4 deoxy D glucarate → Pyruvate + 2 Hydroxy 3 oxopropanoate  (cytosol)

4. 2 hydroxy 3 oxopropionate reductase  NAD, EC 1.1.1, 1.1.1.60
   (R)-Glycerate + NAD+ ⇌ H+ + NADH + 2 Hydroxy 3 oxopropanoate  (cytosol)
   Genes: SEED_fig_6666666_304738_peg_3768

5. Tartrate decarboxylase, EC 4.1.1.73
   H+ + L-tartrate → CO2 + (R)-Glycerate  (cytosol)
   Genes: SEED_fig_6666666_304738_peg_2091

Genes: SEED_fig_6666666_304738_peg_1377, SEED_fig_6666666_304738_peg_2538, SEED_fig_6666666_304738_peg_1926, SEED_fig_6666666_304738_peg_3768, SEED_fig_6666666_304738_peg_2091